Pathway: Fatty acid metabolism - Montipora foliosa
KEGG pathway mfoo01212
Organism: Montipora foliosa (Eukaryotes > Animals > other Eumetazoa > Cnidarians)
Projected from a reference pathway through KEGG orthologs, so not all of it need apply to this organism.
Only part of this genome's gene assignments is listed here.
Class: Pathway map

Fatty acid biosynthesis, elongation (module M00083, complete in this genome):
1) Acetyl-[acyl-carrier protein] + Malonyl-[acyl-carrier protein] => Acetoacetyl-[acp]. Acetyl-[acyl-carrier protein] + Malonyl-[acyl-carrier protein] <=> Acetoacetyl-[acp] + CO2 + Acyl-carrier protein (R04355, EC 2.3.1.179, 2.3.1.85). Catalysed by fatty acid synthase, animal type: 137969865; 3-oxoacyl-[acyl-carrier-protein] synthase II: 137967627.
2) Acetoacetyl-[acp] => (3R)-3-Hydroxybutanoyl-[acyl-carrier protein]. (3R)-3-Hydroxybutanoyl-[acyl-carrier protein] + NADP+ <=> Acetoacetyl-[acp] + NADPH + H+ (R04533, EC 2.3.1.85, 1.1.1.-). Catalysed by fatty acid synthase, animal type: 137969865; carbonyl reductase 4 / 3-oxoacyl-[acyl-carrier protein] reductase beta subunit: 137975094.
3) (3R)-3-Hydroxybutanoyl-[acyl-carrier protein] => But-2-enoyl-[acyl-carrier protein]. (3R)-3-Hydroxybutanoyl-[acyl-carrier protein] <=> But-2-enoyl-[acyl-carrier protein] + H2O (R04428, EC 2.3.1.85, 4.2.1.-). Catalysed by fatty acid synthase, animal type: 137969865; 3-hydroxyacyl-thioester dehydratase, animal type: 137979072.
4) But-2-enoyl-[acyl-carrier protein] => Butyryl-[acp]. Butyryl-[acp] + NADP+ <=> But-2-enoyl-[acyl-carrier protein] + NADPH + H+ (R04430, EC 2.3.1.85, 1.3.1.-). Catalysed by fatty acid synthase, animal type: 137969865; mitochondrial enoyl-[acyl-carrier protein] reductase / trans-2-enoyl-CoA reductase: 137975845.
5) Butyryl-[acp] + Malonyl-[acyl-carrier protein] => 3-Oxohexanoyl-[acp]. Butyryl-[acp] + Malonyl-[acyl-carrier protein] <=> 3-Oxohexanoyl-[acp] + CO2 + Acyl-carrier protein (R04952, EC 2.3.1.179, 2.3.1.85). Catalysed by fatty acid synthase, animal type: 137969865; 3-oxoacyl-[acyl-carrier-protein] synthase II: 137967627.
6) 3-Oxohexanoyl-[acp] => (3R)-3-Hydroxyhexanoyl-[acyl-carrier protein]. (3R)-3-Hydroxyhexanoyl-[acyl-carrier protein] + NADP+ <=> 3-Oxohexanoyl-[acp] + NADPH + H+ (R04953, EC 2.3.1.85, 1.1.1.-). Catalysed by fatty acid synthase, animal type: 137969865; carbonyl reductase 4 / 3-oxoacyl-[acyl-carrier protein] reductase beta subunit: 137975094.
7) (3R)-3-Hydroxyhexanoyl-[acyl-carrier protein] => trans-Hex-2-enoyl-[acp]. (3R)-3-Hydroxyhexanoyl-[acyl-carrier protein] <=> trans-Hex-2-enoyl-[acp] + H2O (R04954, EC 2.3.1.85, 4.2.1.-). Catalysed by fatty acid synthase, animal type: 137969865; 3-hydroxyacyl-thioester dehydratase, animal type: 137979072.
8) trans-Hex-2-enoyl-[acp] => Hexanoyl-[acp]. Hexanoyl-[acp] + NADP+ <=> trans-Hex-2-enoyl-[acp] + NADPH + H+ (R04956, EC 2.3.1.85, 1.3.1.-). Catalysed by fatty acid synthase, animal type: 137969865; mitochondrial enoyl-[acyl-carrier protein] reductase / trans-2-enoyl-CoA reductase: 137975845.
9) Hexanoyl-[acp] + Malonyl-[acyl-carrier protein] => 3-Oxooctanoyl-[acp]. Hexanoyl-[acp] + Malonyl-[acyl-carrier protein] <=> 3-Oxooctanoyl-[acp] + CO2 + Acyl-carrier protein (R04957, EC 2.3.1.179, 2.3.1.85). Catalysed by fatty acid synthase, animal type: 137969865; 3-oxoacyl-[acyl-carrier-protein] synthase II: 137967627.
10) 3-Oxooctanoyl-[acp] => (3R)-3-Hydroxyoctanoyl-[acyl-carrier protein]. (3R)-3-Hydroxyoctanoyl-[acyl-carrier protein] + NADP+ <=> 3-Oxooctanoyl-[acp] + NADPH + H+ (R04536, EC 2.3.1.85, 1.1.1.-). Catalysed by fatty acid synthase, animal type: 137969865; carbonyl reductase 4 / 3-oxoacyl-[acyl-carrier protein] reductase beta subunit: 137975094.
11) (3R)-3-Hydroxyoctanoyl-[acyl-carrier protein] => trans-Oct-2-enoyl-[acp]. (3R)-3-Hydroxyoctanoyl-[acyl-carrier protein] <=> trans-Oct-2-enoyl-[acp] + H2O (R04537, EC 2.3.1.85, 4.2.1.-). Catalysed by fatty acid synthase, animal type: 137969865; 3-hydroxyacyl-thioester dehydratase, animal type: 137979072.
12) trans-Oct-2-enoyl-[acp] => Octanoyl-[acp]. Octanoyl-[acp] + NADP+ <=> trans-Oct-2-enoyl-[acp] + NADPH + H+ (R04959, EC 2.3.1.85, 1.3.1.-). Catalysed by fatty acid synthase, animal type: 137969865; mitochondrial enoyl-[acyl-carrier protein] reductase / trans-2-enoyl-CoA reductase: 137975845.
13) Octanoyl-[acp] + Malonyl-[acyl-carrier protein] => 3-Oxodecanoyl-[acp]. Octanoyl-[acp] + Malonyl-[acyl-carrier protein] <=> 3-Oxodecanoyl-[acp] + CO2 + Acyl-carrier protein (R04960, EC 2.3.1.179, 2.3.1.85). Catalysed by fatty acid synthase, animal type: 137969865; 3-oxoacyl-[acyl-carrier-protein] synthase II: 137967627.
14) 3-Oxodecanoyl-[acp] => (3R)-3-Hydroxydecanoyl-[acyl-carrier protein]. (3R)-3-Hydroxydecanoyl-[acyl-carrier protein] + NADP+ <=> 3-Oxodecanoyl-[acp] + NADPH (R04534, EC 2.3.1.85, 1.1.1.-). Catalysed by fatty acid synthase, animal type: 137969865; carbonyl reductase 4 / 3-oxoacyl-[acyl-carrier protein] reductase beta subunit: 137975094.
15) (3R)-3-Hydroxydecanoyl-[acyl-carrier protein] => trans-Dec-2-enoyl-[acp]. (3R)-3-Hydroxydecanoyl-[acyl-carrier protein] <=> trans-Dec-2-enoyl-[acp] + H2O (R04535, EC 2.3.1.85, 4.2.1.-). Catalysed by fatty acid synthase, animal type: 137969865; 3-hydroxyacyl-thioester dehydratase, animal type: 137979072.
16) trans-Dec-2-enoyl-[acp] => Decanoyl-[acp]. Decanoyl-[acp] + NADP+ <=> trans-Dec-2-enoyl-[acp] + NADPH + H+ (R04962, EC 2.3.1.85, 1.3.1.-). Catalysed by fatty acid synthase, animal type: 137969865; mitochondrial enoyl-[acyl-carrier protein] reductase / trans-2-enoyl-CoA reductase: 137975845.
17) Decanoyl-[acp] + Malonyl-[acyl-carrier protein] => 3-Oxododecanoyl-[acp]. Decanoyl-[acp] + Malonyl-[acyl-carrier protein] <=> 3-Oxododecanoyl-[acp] + CO2 + Acyl-carrier protein (R04963, EC 2.3.1.179, 2.3.1.85). Catalysed by fatty acid synthase, animal type: 137969865; 3-oxoacyl-[acyl-carrier-protein] synthase II: 137967627.
18) 3-Oxododecanoyl-[acp] => (3R)-3-Hydroxydodecanoyl-[acyl-carrier protein]. (3R)-3-Hydroxydodecanoyl-[acyl-carrier protein] + NADP+ <=> 3-Oxododecanoyl-[acp] + NADPH + H+ (R04964, EC 2.3.1.85, 1.1.1.-). Catalysed by fatty acid synthase, animal type: 137969865; carbonyl reductase 4 / 3-oxoacyl-[acyl-carrier protein] reductase beta subunit: 137975094.
19) (3R)-3-Hydroxydodecanoyl-[acyl-carrier protein] => trans-Dodec-2-enoyl-[acp]. (3R)-3-Hydroxydodecanoyl-[acyl-carrier protein] <=> trans-Dodec-2-enoyl-[acp] + H2O (R04965, EC 2.3.1.85, 4.2.1.-). Catalysed by fatty acid synthase, animal type: 137969865; 3-hydroxyacyl-thioester dehydratase, animal type: 137979072.
20) trans-Dodec-2-enoyl-[acp] => Dodecanoyl-[acyl-carrier protein]. Dodecanoyl-[acyl-carrier protein] + NADP+ <=> trans-Dodec-2-enoyl-[acp] + NADPH + H+ (R04725, EC 2.3.1.85, 1.3.1.-). Catalysed by fatty acid synthase, animal type: 137969865; mitochondrial enoyl-[acyl-carrier protein] reductase / trans-2-enoyl-CoA reductase: 137975845.
21) Dodecanoyl-[acyl-carrier protein] + Malonyl-[acyl-carrier protein] => 3-Oxotetradecanoyl-[acp]. Dodecanoyl-[acyl-carrier protein] + Malonyl-[acyl-carrier protein] <=> 3-Oxotetradecanoyl-[acp] + CO2 + Acyl-carrier protein (R04726, EC 2.3.1.179, 2.3.1.85). Catalysed by fatty acid synthase, animal type: 137969865; 3-oxoacyl-[acyl-carrier-protein] synthase II: 137967627.
22) 3-Oxotetradecanoyl-[acp] => (3R)-3-Hydroxytetradecanoyl-[acyl-carrier protein]. (3R)-3-Hydroxytetradecanoyl-[acyl-carrier protein] + NADP+ <=> 3-Oxotetradecanoyl-[acp] + NADPH + H+ (R04566, EC 2.3.1.85, 1.1.1.-). Catalysed by fatty acid synthase, animal type: 137969865; carbonyl reductase 4 / 3-oxoacyl-[acyl-carrier protein] reductase beta subunit: 137975094.
23) (3R)-3-Hydroxytetradecanoyl-[acyl-carrier protein] => trans-Tetradec-2-enoyl-[acp]. (3R)-3-Hydroxytetradecanoyl-[acyl-carrier protein] <=> trans-Tetradec-2-enoyl-[acp] + H2O (R04568, EC 2.3.1.85, 4.2.1.-). Catalysed by fatty acid synthase, animal type: 137969865; 3-hydroxyacyl-thioester dehydratase, animal type: 137979072.
24) trans-Tetradec-2-enoyl-[acp] => Tetradecanoyl-[acp]. Tetradecanoyl-[acp] + NADP+ <=> trans-Tetradec-2-enoyl-[acp] + NADPH + H+ (R04967, EC 2.3.1.85, 1.3.1.-). Catalysed by fatty acid synthase, animal type: 137969865; mitochondrial enoyl-[acyl-carrier protein] reductase / trans-2-enoyl-CoA reductase: 137975845.
25) Tetradecanoyl-[acp] + Malonyl-[acyl-carrier protein] => 3-Oxohexadecanoyl-[acp]. Tetradecanoyl-[acp] + Malonyl-[acyl-carrier protein] <=> 3-Oxohexadecanoyl-[acp] + CO2 + Acyl-carrier protein (R04968, EC 2.3.1.179, 2.3.1.85). Catalysed by fatty acid synthase, animal type: 137969865; 3-oxoacyl-[acyl-carrier-protein] synthase II: 137967627.
26) 3-Oxohexadecanoyl-[acp] => (3R)-3-Hydroxypalmitoyl-[acyl-carrier protein]. (3R)-3-Hydroxypalmitoyl-[acyl-carrier protein] + NADP+ <=> 3-Oxohexadecanoyl-[acp] + NADPH + H+ (R04543, EC 2.3.1.85, 1.1.1.-). Catalysed by fatty acid synthase, animal type: 137969865; carbonyl reductase 4 / 3-oxoacyl-[acyl-carrier protein] reductase beta subunit: 137975094.
27) (3R)-3-Hydroxypalmitoyl-[acyl-carrier protein] => trans-Hexadec-2-enoyl-[acp]. (3R)-3-Hydroxypalmitoyl-[acyl-carrier protein] <=> trans-Hexadec-2-enoyl-[acp] + H2O (R04544, EC 2.3.1.85, 4.2.1.-). Catalysed by fatty acid synthase, animal type: 137969865; 3-hydroxyacyl-thioester dehydratase, animal type: 137979072.
28) trans-Hexadec-2-enoyl-[acp] => Hexadecanoyl-[acp]. Hexadecanoyl-[acp] + NADP+ <=> trans-Hexadec-2-enoyl-[acp] + NADPH + H+ (R04970, EC 2.3.1.85, 1.3.1.-). Catalysed by fatty acid synthase, animal type: 137969865; mitochondrial enoyl-[acyl-carrier protein] reductase / trans-2-enoyl-CoA reductase: 137975845.

beta-Oxidation (module M00087, complete in this genome):
1) Palmitoyl-CoA => trans-Hexadec-2-enoyl-CoA. Palmitoyl-CoA + FAD <=> trans-Hexadec-2-enoyl-CoA + FADH2 (R01279, EC 1.3.3.6, 1.3.8.7, 1.3.8.9). Catalysed by acyl-CoA oxidase: 137976452, 137992685; acyl-CoA dehydrogenase: 137993207; very long chain acyl-CoA dehydrogenase: 137982692.
2) trans-Hexadec-2-enoyl-CoA <=> (S)-3-Hydroxyhexadecanoyl-CoA. (S)-3-Hydroxyhexadecanoyl-CoA <=> trans-Hexadec-2-enoyl-CoA + H2O (R04738, EC 4.2.1.17). Catalysed by enoyl-CoA hydratase: 137970083; enoyl-CoA hydratase / long-chain 3-hydroxyacyl-CoA dehydrogenase: 137975053, 137984681.
3) (S)-3-Hydroxyhexadecanoyl-CoA <=> 3-Oxopalmitoyl-CoA. (S)-3-Hydroxyhexadecanoyl-CoA + NAD+ <=> 3-Oxopalmitoyl-CoA + NADH + H+ (R04737, EC 1.1.1.211, 1.1.1.35). Catalysed by 3-hydroxyacyl-CoA dehydrogenase: 138004049; enoyl-CoA hydratase / long-chain 3-hydroxyacyl-CoA dehydrogenase: 137975053, 137984681.
4) 3-Oxopalmitoyl-CoA <=> Tetradecanoyl-CoA + Acetyl-CoA. Tetradecanoyl-CoA + Acetyl-CoA <=> CoA + 3-Oxopalmitoyl-CoA (R03991, EC 2.3.1.16). Catalysed by acetyl-CoA acyltransferase 2: 138006941; acetyl-CoA acyltransferase: 137977752.
5) Tetradecanoyl-CoA => trans-Tetradec-2-enoyl-CoA. Tetradecanoyl-CoA + FAD <=> trans-Tetradec-2-enoyl-CoA + FADH2 (R03990, EC 1.3.3.6, 1.3.8.7, 1.3.8.9). Catalysed by acyl-CoA oxidase: 137976452, 137992685; acyl-CoA dehydrogenase: 137993207; very long chain acyl-CoA dehydrogenase: 137982692.
6) trans-Tetradec-2-enoyl-CoA <=> (S)-3-Hydroxytetradecanoyl-CoA. (S)-3-Hydroxytetradecanoyl-CoA <=> trans-Tetradec-2-enoyl-CoA + H2O (R04740, EC 4.2.1.17). Catalysed by enoyl-CoA hydratase: 137970083; enoyl-CoA hydratase / long-chain 3-hydroxyacyl-CoA dehydrogenase: 137975053, 137984681.
7) (S)-3-Hydroxytetradecanoyl-CoA <=> 3-Oxotetradecanoyl-CoA. (S)-3-Hydroxytetradecanoyl-CoA + NAD+ <=> 3-Oxotetradecanoyl-CoA + NADH (R04739, EC 1.1.1.211, 1.1.1.35). Catalysed by 3-hydroxyacyl-CoA dehydrogenase: 138004049; enoyl-CoA hydratase / long-chain 3-hydroxyacyl-CoA dehydrogenase: 137975053, 137984681.
8) 3-Oxotetradecanoyl-CoA <=> Lauroyl-CoA + Acetyl-CoA. Lauroyl-CoA + Acetyl-CoA <=> CoA + 3-Oxotetradecanoyl-CoA (R03858, EC 2.3.1.16). Catalysed by acetyl-CoA acyltransferase 2: 138006941; acetyl-CoA acyltransferase: 137977752.
9) Lauroyl-CoA => 2-trans-Dodecenoyl-CoA. Lauroyl-CoA + FAD <=> 2-trans-Dodecenoyl-CoA + FADH2 (R03857, EC 1.3.3.6, 1.3.8.7). Catalysed by acyl-CoA oxidase: 137976452, 137992685; acyl-CoA dehydrogenase: 137993207.
10) 2-trans-Dodecenoyl-CoA <=> (S)-3-Hydroxydodecanoyl-CoA. (S)-3-Hydroxydodecanoyl-CoA <=> 2-trans-Dodecenoyl-CoA + H2O (R04170, EC 4.2.1.17). Catalysed by enoyl-CoA hydratase: 137970083; enoyl-CoA hydratase / long-chain 3-hydroxyacyl-CoA dehydrogenase: 137975053, 137984681.
11) (S)-3-Hydroxydodecanoyl-CoA <=> 3-Oxododecanoyl-CoA. (S)-3-Hydroxydodecanoyl-CoA + NAD+ <=> 3-Oxododecanoyl-CoA + NADH + H+ (R04741, EC 1.1.1.211, 1.1.1.35). Catalysed by 3-hydroxyacyl-CoA dehydrogenase: 138004049; enoyl-CoA hydratase / long-chain 3-hydroxyacyl-CoA dehydrogenase: 137975053, 137984681.
12) 3-Oxododecanoyl-CoA <=> Decanoyl-CoA + Acetyl-CoA. Decanoyl-CoA + Acetyl-CoA <=> CoA + 3-Oxododecanoyl-CoA (R04742, EC 2.3.1.16). Catalysed by acetyl-CoA acyltransferase 2: 138006941; acetyl-CoA acyltransferase: 137977752.
13) Decanoyl-CoA => trans-Dec-2-enoyl-CoA. Decanoyl-CoA + FAD <=> trans-Dec-2-enoyl-CoA + FADH2 (R04754, EC 1.3.3.6, 1.3.8.7). Catalysed by acyl-CoA oxidase: 137976452, 137992685; acyl-CoA dehydrogenase: 137993207.
14) trans-Dec-2-enoyl-CoA <=> (S)-Hydroxydecanoyl-CoA. (S)-Hydroxydecanoyl-CoA <=> trans-Dec-2-enoyl-CoA + H2O (R04744, EC 4.2.1.17). Catalysed by enoyl-CoA hydratase: 137970083; enoyl-CoA hydratase / long-chain 3-hydroxyacyl-CoA dehydrogenase: 137975053, 137984681.
15) (S)-Hydroxydecanoyl-CoA <=> 3-Oxodecanoyl-CoA. (S)-Hydroxydecanoyl-CoA + NAD+ <=> 3-Oxodecanoyl-CoA + NADH + H+ (R04743, EC 1.1.1.211, 1.1.1.35). Catalysed by 3-hydroxyacyl-CoA dehydrogenase: 138004049; enoyl-CoA hydratase / long-chain 3-hydroxyacyl-CoA dehydrogenase: 137975053, 137984681.
16) 3-Oxodecanoyl-CoA <=> Octanoyl-CoA + Acetyl-CoA. Octanoyl-CoA + Acetyl-CoA <=> CoA + 3-Oxodecanoyl-CoA (R03778, EC 2.3.1.16). Catalysed by acetyl-CoA acyltransferase 2: 138006941; acetyl-CoA acyltransferase: 137977752.
17) Octanoyl-CoA => trans-Oct-2-enoyl-CoA. Octanoyl-CoA + FAD <=> trans-Oct-2-enoyl-CoA + FADH2 (R03777, EC 1.3.3.6, 1.3.8.7). Catalysed by acyl-CoA oxidase: 137976452, 137992685; acyl-CoA dehydrogenase: 137993207.
18) trans-Oct-2-enoyl-CoA <=> (S)-3-Hydroxyoctanoyl-CoA. (S)-3-Hydroxyoctanoyl-CoA <=> trans-Oct-2-enoyl-CoA + H2O (R04746, EC 4.2.1.17). Catalysed by enoyl-CoA hydratase: 137970083; enoyl-CoA hydratase / long-chain 3-hydroxyacyl-CoA dehydrogenase: 137975053, 137984681.
19) (S)-3-Hydroxyoctanoyl-CoA <=> 3-Oxooctanoyl-CoA. (S)-3-Hydroxyoctanoyl-CoA + NAD+ <=> 3-Oxooctanoyl-CoA + NADH + H+ (R04745, EC 1.1.1.211, 1.1.1.35). Catalysed by 3-hydroxyacyl-CoA dehydrogenase: 138004049; enoyl-CoA hydratase / long-chain 3-hydroxyacyl-CoA dehydrogenase: 137975053, 137984681.
20) 3-Oxooctanoyl-CoA <=> Hexanoyl-CoA + Acetyl-CoA. Hexanoyl-CoA + Acetyl-CoA <=> CoA + 3-Oxooctanoyl-CoA (R04747, EC 2.3.1.16). Catalysed by acetyl-CoA acyltransferase 2: 138006941; acetyl-CoA acyltransferase: 137977752.
21) Hexanoyl-CoA => trans-Hex-2-enoyl-CoA. Hexanoyl-CoA + FAD <=> trans-Hex-2-enoyl-CoA + FADH2 (R04751, EC 1.3.3.6, 1.3.8.1, 1.3.8.5, 1.3.8.7). Catalysed by acyl-CoA oxidase: 137976452, 137992685; butyryl-CoA dehydrogenase: 137976408; acyl-CoA dehydrogenase: 137993207; short-chain 2-methylacyl-CoA dehydrogenase: 138006725.
22) trans-Hex-2-enoyl-CoA <=> (S)-Hydroxyhexanoyl-CoA. (S)-Hydroxyhexanoyl-CoA <=> trans-Hex-2-enoyl-CoA + H2O (R04749, EC 4.2.1.17). Catalysed by enoyl-CoA hydratase: 137970083; enoyl-CoA hydratase / long-chain 3-hydroxyacyl-CoA dehydrogenase: 137975053, 137984681.
23) (S)-Hydroxyhexanoyl-CoA <=> 3-Oxohexanoyl-CoA. (S)-Hydroxyhexanoyl-CoA + NAD+ <=> 3-Oxohexanoyl-CoA + NADH + H+ (R04748, EC 1.1.1.211, 1.1.1.35). Catalysed by 3-hydroxyacyl-CoA dehydrogenase: 138004049; enoyl-CoA hydratase / long-chain 3-hydroxyacyl-CoA dehydrogenase: 137975053, 137984681.
24) 3-Oxohexanoyl-CoA <=> Butanoyl-CoA + Acetyl-CoA. Acetyl-CoA + Butanoyl-CoA <=> CoA + 3-Oxohexanoyl-CoA (R01177, EC 2.3.1.16). Catalysed by acetyl-CoA acyltransferase 2: 138006941; acetyl-CoA acyltransferase: 137977752.
25) Butanoyl-CoA <=> Crotonoyl-CoA. Butanoyl-CoA + FAD <=> FADH2 + Crotonoyl-CoA (R01175, EC 1.3.3.6, 1.3.8.1, 1.3.8.7). Catalysed by acyl-CoA oxidase: 137976452, 137992685; butyryl-CoA dehydrogenase: 137976408; acyl-CoA dehydrogenase: 137993207; short-chain 2-methylacyl-CoA dehydrogenase: 138006725.
26) Crotonoyl-CoA <=> (S)-3-Hydroxybutanoyl-CoA. (S)-3-Hydroxybutanoyl-CoA <=> Crotonoyl-CoA + H2O (R03026, EC 4.2.1.17). Catalysed by enoyl-CoA hydratase: 137970083; enoyl-CoA hydratase / long-chain 3-hydroxyacyl-CoA dehydrogenase: 137975053, 137984681.
27) (S)-3-Hydroxybutanoyl-CoA <=> Acetoacetyl-CoA. (S)-3-Hydroxybutanoyl-CoA + NAD+ <=> Acetoacetyl-CoA + NADH + H+ (R01975, EC 1.1.1.35). Catalysed by 3-hydroxyacyl-CoA dehydrogenase: 138004049.
28) Acetoacetyl-CoA <=> Acetyl-CoA. 2 Acetyl-CoA <=> CoA + Acetoacetyl-CoA (R00238, EC 2.3.1.16). Catalysed by acetyl-CoA acyltransferase 2: 138006941; acetyl-CoA acyltransferase: 137977752.

Fatty acid elongation in mitochondria (module M00085, complete in this genome):
1) Acyl-CoA + Acetyl-CoA => 3-Oxoacyl-CoA. Acyl-CoA + Acetyl-CoA <=> CoA + 3-Oxoacyl-CoA (R00391, EC 2.3.1.16). Catalysed by acetyl-CoA acyltransferase 2: 138006941; acetyl-CoA acyltransferase: 137977752.
2) 3-Oxoacyl-CoA => (3S)-3-Hydroxyacyl-CoA. (3S)-3-Hydroxyacyl-CoA + NAD+ <=> 3-Oxoacyl-CoA + NADH + H+ (R01778, EC 1.1.1.211, 1.1.1.35). Catalysed by 3-hydroxyacyl-CoA dehydrogenase: 138004049; enoyl-CoA hydratase / long-chain 3-hydroxyacyl-CoA dehydrogenase: 137975053, 137984681.
3) (3S)-3-Hydroxyacyl-CoA => trans-2,3-Dehydroacyl-CoA. (3S)-3-Hydroxyacyl-CoA <=> trans-2,3-Dehydroacyl-CoA + H2O (R02685, EC 4.2.1.17). Catalysed by enoyl-CoA hydratase: 137970083; enoyl-CoA hydratase / long-chain 3-hydroxyacyl-CoA dehydrogenase: 137975053, 137984681.
4) trans-2,3-Dehydroacyl-CoA => Acyl-CoA. Acyl-CoA + NADP+ <=> trans-2,3-Dehydroacyl-CoA + NADPH + H+ (R07162, EC 1.3.1.38). Catalysed by mitochondrial enoyl-[acyl-carrier protein] reductase / trans-2-enoyl-CoA reductase: 137975845.
5) From the substrate of step 1: Butanoyl-CoA + Acetyl-CoA <=> 3-Oxohexanoyl-CoA. Reaction R01177 (138006941, 137977752), as in step 24 of module M00087.
6) 3-Oxohexanoyl-CoA <=> (S)-Hydroxyhexanoyl-CoA. Reaction R04748 (138004049, 137975053, 137984681), as in step 23 of module M00087.
7) (S)-Hydroxyhexanoyl-CoA <=> trans-Hex-2-enoyl-CoA. Reaction R04749 (137970083, 137975053, 137984681), as in step 22 of module M00087.
8) trans-Hex-2-enoyl-CoA => Hexanoyl-CoA. trans-Hex-2-enoyl-CoA + NADPH + H+ <=> Hexanoyl-CoA + NADP+ (R06985, EC 1.3.1.38). Catalysed by mitochondrial enoyl-[acyl-carrier protein] reductase / trans-2-enoyl-CoA reductase: 137975845.
9) Hexanoyl-CoA + Acetyl-CoA <=> 3-Oxooctanoyl-CoA. Reaction R04747 (138006941, 137977752), as in step 20 of module M00087.
10) 3-Oxooctanoyl-CoA <=> (S)-3-Hydroxyoctanoyl-CoA. Reaction R04745 (138004049, 137975053, 137984681), as in step 19 of module M00087.
11) (S)-3-Hydroxyoctanoyl-CoA <=> trans-Oct-2-enoyl-CoA. Reaction R04746 (137970083, 137975053, 137984681), as in step 18 of module M00087.
12) trans-Oct-2-enoyl-CoA => Octanoyl-CoA. Octanoyl-CoA + NADP+ <=> trans-Oct-2-enoyl-CoA + NADPH + H+ (R03776, EC 1.3.1.38). Catalysed by mitochondrial enoyl-[acyl-carrier protein] reductase / trans-2-enoyl-CoA reductase: 137975845.
13) Octanoyl-CoA + Acetyl-CoA <=> 3-Oxodecanoyl-CoA. Reaction R03778 (138006941, 137977752), as in step 16 of module M00087.
14) 3-Oxodecanoyl-CoA <=> (S)-Hydroxydecanoyl-CoA. Reaction R04743 (138004049, 137975053, 137984681), as in step 15 of module M00087.
15) (S)-Hydroxydecanoyl-CoA <=> trans-Dec-2-enoyl-CoA. Reaction R04744 (137970083, 137975053, 137984681), as in step 14 of module M00087.
16) trans-Dec-2-enoyl-CoA => Decanoyl-CoA. Decanoyl-CoA + NADP+ <=> trans-Dec-2-enoyl-CoA + NADPH + H+ (R04753, EC 1.3.1.38). Catalysed by mitochondrial enoyl-[acyl-carrier protein] reductase / trans-2-enoyl-CoA reductase: 137975845.
17) Decanoyl-CoA + Acetyl-CoA <=> 3-Oxododecanoyl-CoA. Reaction R04742 (138006941, 137977752), as in step 12 of module M00087.
18) 3-Oxododecanoyl-CoA <=> (S)-3-Hydroxydodecanoyl-CoA. Reaction R04741 (138004049, 137975053, 137984681), as in step 11 of module M00087.
19) (S)-3-Hydroxydodecanoyl-CoA <=> 2-trans-Dodecenoyl-CoA. Reaction R04170 (137970083, 137975053, 137984681), as in step 10 of module M00087.
20) 2-trans-Dodecenoyl-CoA => Lauroyl-CoA. Lauroyl-CoA + NADP+ <=> 2-trans-Dodecenoyl-CoA + NADPH + H+ (R03856, EC 1.3.1.38). Catalysed by mitochondrial enoyl-[acyl-carrier protein] reductase / trans-2-enoyl-CoA reductase: 137975845.
21) Lauroyl-CoA + Acetyl-CoA <=> 3-Oxotetradecanoyl-CoA. Reaction R03858 (138006941, 137977752), as in step 8 of module M00087.
22) 3-Oxotetradecanoyl-CoA <=> (S)-3-Hydroxytetradecanoyl-CoA. Reaction R04739 (138004049, 137975053, 137984681), as in step 7 of module M00087.
23) (S)-3-Hydroxytetradecanoyl-CoA <=> trans-Tetradec-2-enoyl-CoA. Reaction R04740 (137970083, 137975053, 137984681), as in step 6 of module M00087.
24) trans-Tetradec-2-enoyl-CoA => Tetradecanoyl-CoA. Tetradecanoyl-CoA + NADP+ <=> trans-Tetradec-2-enoyl-CoA + NADPH + H+ (R03989, EC 1.3.1.38). Catalysed by mitochondrial enoyl-[acyl-carrier protein] reductase / trans-2-enoyl-CoA reductase: 137975845.
25) Tetradecanoyl-CoA + Acetyl-CoA <=> 3-Oxopalmitoyl-CoA. Reaction R03991 (138006941, 137977752), as in step 4 of module M00087.
26) 3-Oxopalmitoyl-CoA <=> (S)-3-Hydroxyhexadecanoyl-CoA. Reaction R04737 (138004049, 137975053, 137984681), as in step 3 of module M00087.
27) (S)-3-Hydroxyhexadecanoyl-CoA <=> trans-Hexadec-2-enoyl-CoA. Reaction R04738 (137970083, 137975053, 137984681), as in step 2 of module M00087.
28) trans-Hexadec-2-enoyl-CoA => Palmitoyl-CoA. Palmitoyl-CoA + NADP+ <=> trans-Hexadec-2-enoyl-CoA + NADPH + H+ (R01278, EC 1.3.1.38). Catalysed by mitochondrial enoyl-[acyl-carrier protein] reductase / trans-2-enoyl-CoA reductase: 137975845.

Fatty acid biosynthesis, initiation (module M00082, complete in this genome):
1) Acetyl-CoA => Malonyl-CoA. ATP + Acetyl-CoA + HCO3- <=> ADP + Orthophosphate + Malonyl-CoA (R00742, EC 6.4.1.2). Catalysed by acetyl-CoA carboxylase / biotin carboxylase 1: 138008089.
2) Malonyl-CoA => Malonyl-[acyl-carrier protein]. Malonyl-CoA + Acyl-carrier protein <=> CoA + Malonyl-[acyl-carrier protein] (R01626, EC 2.3.1.39, 2.3.1.85). Catalysed by [acyl-carrier-protein] S-malonyltransferase: 137992426; fatty acid synthase, animal type: 137969865.
3) From the substrate of step 1: Acetyl-CoA => Acetyl-[acyl-carrier protein]. Acetyl-CoA + Acyl-carrier protein <=> CoA + Acetyl-[acyl-carrier protein] (R01624, EC 2.3.1.85). Catalysed by fatty acid synthase, animal type: 137969865.
4) Acetyl-[acyl-carrier protein] + Malonyl-[acyl-carrier protein] => Acetoacetyl-[acp]. Reaction R04355 (137969865, 137967627), as in step 1 of module M00083.

beta-Oxidation, peroxisome, VLCFA (module M00861, partly present):
1) (6Z,9Z,12Z,15Z,18Z,21Z)-Tetracosahexaenoyl-CoA => (2E,6Z,9Z,12Z,15Z,18Z,21Z)-Tetracosaheptaenoyl-CoA. (6Z,9Z,12Z,15Z,18Z,21Z)-Tetracosahexaenoyl-CoA + Oxygen <=> (2E,6Z,9Z,12Z,15Z,18Z,21Z)-Tetracosaheptaenoyl-CoA + Hydrogen peroxide (R07934, EC 1.3.3.6). Catalysed by acyl-CoA oxidase: 137976452, 137992685.
2) (2E,6Z,9Z,12Z,15Z,18Z,21Z)-Tetracosaheptaenoyl-CoA => (3R,6Z,9Z,12Z,15Z,18Z,21Z)-3-Hydroxytetracosahexaenoyl-CoA. (3R,6Z,9Z,12Z,15Z,18Z,21Z)-3-Hydroxytetracosahexaenoyl-CoA <=> (2E,6Z,9Z,12Z,15Z,18Z,21Z)-Tetracosaheptaenoyl-CoA + H2O (R07935, EC 4.2.1.119). Catalysed by (3R)-3-hydroxyacyl-CoA dehydrogenase / 3a,7a,12a-trihydroxy-5b-cholest-24-enoyl-CoA hydratase / enoyl-CoA hydratase 2: 137976451.
3) (3R,6Z,9Z,12Z,15Z,18Z,21Z)-3-Hydroxytetracosahexaenoyl-CoA => (6Z,9Z,12Z,15Z,18Z,21Z)-3-Oxotetracosahexaenoyl-CoA. (3R,6Z,9Z,12Z,15Z,18Z,21Z)-3-Hydroxytetracosahexaenoyl-CoA + NAD+ <=> (6Z,9Z,12Z,15Z,18Z,21Z)-3-Oxotetracosahexaenoyl-CoA + NADH + H+ (R07936, EC 1.1.1.-). Catalysed by (3R)-3-hydroxyacyl-CoA dehydrogenase / 3a,7a,12a-trihydroxy-5b-cholest-24-enoyl-CoA hydratase / enoyl-CoA hydratase 2: 137976451.
4) (6Z,9Z,12Z,15Z,18Z,21Z)-3-Oxotetracosahexaenoyl-CoA => (4Z,7Z,10Z,13Z,16Z,19Z)-Docosahexaenoyl-CoA. Reaction R07937.
5) New starting compound: (6Z,9Z,12Z,15Z,18Z)-Tetracosapentaenoyl-CoA => (2E,6Z,9Z,12Z,15Z,18Z)-Tetracosahexaenoyl-CoA. (6Z,9Z,12Z,15Z,18Z)-Tetracosapentaenoyl-CoA + Oxygen <=> (2E,6Z,9Z,12Z,15Z,18Z)-Tetracosahexaenoyl-CoA + Hydrogen peroxide (R07950, EC 1.3.3.6). Catalysed by acyl-CoA oxidase: 137976452, 137992685.
6) (2E,6Z,9Z,12Z,15Z,18Z)-Tetracosahexaenoyl-CoA => (3R,6Z,9Z,12Z,15Z,18Z)-3-Hydroxytetracosapentaenoyl-CoA. (3R,6Z,9Z,12Z,15Z,18Z)-3-Hydroxytetracosapentaenoyl-CoA <=> (2E,6Z,9Z,12Z,15Z,18Z)-Tetracosahexaenoyl-CoA + H2O (R07951, EC 4.2.1.119). Catalysed by (3R)-3-hydroxyacyl-CoA dehydrogenase / 3a,7a,12a-trihydroxy-5b-cholest-24-enoyl-CoA hydratase / enoyl-CoA hydratase 2: 137976451.
7) (3R,6Z,9Z,12Z,15Z,18Z)-3-Hydroxytetracosapentaenoyl-CoA => (6Z,9Z,12Z,15Z,18Z)-3-Oxotetracosapentaenoyl-CoA. (3R,6Z,9Z,12Z,15Z,18Z)-3-Hydroxytetracosapentaenoyl-CoA + NAD+ <=> (6Z,9Z,12Z,15Z,18Z)-3-Oxotetracosapentaenoyl-CoA + NADH + H+ (R07952, EC 1.1.1.-). Catalysed by (3R)-3-hydroxyacyl-CoA dehydrogenase / 3a,7a,12a-trihydroxy-5b-cholest-24-enoyl-CoA hydratase / enoyl-CoA hydratase 2: 137976451.
8) (6Z,9Z,12Z,15Z,18Z)-3-Oxotetracosapentaenoyl-CoA => (4Z,7Z,10Z,13Z,16Z)-Docosapentaenoyl-CoA. Reaction R07953.

Further reactions:
* Hexadecanoyl-[acp] => Hexadecanoic acid. Hexadecanoyl-[acp] + H2O <=> Acyl-carrier protein + Hexadecanoic acid (R01706, EC 2.3.1.85). Catalysed by fatty acid synthase, animal type: 137969865.
* Hexadecanoyl-[acp] => 3-Oxostearoyl-[acp]. Hexadecanoyl-[acp] + Malonyl-[acyl-carrier protein] <=> 3-Oxostearoyl-[acp] + Acyl-carrier protein + CO2 (R07762, EC 2.3.1.179). Catalysed by 3-oxoacyl-[acyl-carrier-protein] synthase II: 137967627.
* 3-Oxostearoyl-CoA => 3-Hydroxyoctadecanoyl-CoA. 3-Oxostearoyl-CoA + NADPH + H+ <=> 3-Hydroxyoctadecanoyl-CoA + NADP+ (R07759, EC 1.1.1.330). Catalysed by 17beta-estradiol 17-dehydrogenase / very-long-chain 3-oxoacyl-CoA reductase: 138004146.
* (2E)-Octadecenoyl-CoA => Stearoyl-CoA. (2E)-Octadecenoyl-CoA + NADPH + H+ <=> Stearoyl-CoA + NADP+ (R07761, EC 1.3.1.93). Catalysed by very-long-chain enoyl-CoA reductase: 137973096.
* L-Palmitoylcarnitine => Palmitoyl-CoA. Palmitoyl-CoA + L-Carnitine <=> CoA + L-Palmitoylcarnitine (R01923, EC 2.3.1.21). Catalysed by carnitine O-palmitoyltransferase 2: 138011407.
* Malonate => Malonyl-CoA. ATP + Malonate + CoA <=> AMP + Diphosphate + Malonyl-CoA (R12300, EC 6.2.1.76, 6.2.1.-). Catalysed by malonyl-CoA/methylmalonyl-CoA synthetase: 137985660.

Other genes on the map:
* 138004327: very long chain fatty acid elongase 5-like [K10244; EC 2.3.1.199]
* 137970000: very long chain fatty acid elongase 4-like [K10249; EC 2.3.1.199]
* 137970324: very long chain fatty acid elongase 4-like [K10249; EC 2.3.1.199]
* 137972151: very long chain fatty acid elongase 4-like [K10249; EC 2.3.1.199]
* 138012639: 17beta-estradiol 17-dehydrogenase / 3alpha(17beta)-hydroxysteroid dehydrogenase (NAD+) / 3-oxoacyl-[acyl-carrier protein] reductase alpha subunit [K13370; EC 1.1.1.62, 1.1.1.239]

Modules complete in this genome:
* Fatty acid biosynthesis, initiation (M00082)
* Fatty acid biosynthesis, elongation (M00083)
* Fatty acid elongation in mitochondria (M00085)
* beta-Oxidation (M00087)
* Fatty acid biosynthesis in mitochondria, animals (M00873)
